Cardiolipin Biosynthesis CL(18:1(9Z)/16:1(9Z)/18:1(9Z)/20:3(11Z,14Z,17Z)) (SMP0214283)

Organism: Homo sapiens
Category: Metabolite Pathway / Metabolic

Description
Cardiolipin (CL) is an important component of the inner mitochondrial membrane where it constitutes about 20% of the total lipid composition. It is essential for the optimal function of numerous enzymes that are involved in mitochondrial energy metabolism (Wikipedia). Cardiolipin biosynthesis occurs mainly in the mitochondria, but there also exists an alternative synthesis route for CDP-diacylglycerol that takes place in the endoplasmic reticulum. This second route may supplement this pathway. All membrane-localized enzymes are coloured dark green in the image. First, dihydroxyacetone phosphate (or glycerone phosphate) from glycolysis is used by the cytosolic enzyme glycerol-3-phosphate dehydrogenase [NAD(+)] to synthesize sn-glycerol 3-phosphate. Second, the mitochondrial outer membrane enzyme glycerol-3-phosphate acyltransferase esterifies an acyl-group to the sn-1 position of sn-glycerol 3-phosphate to form 1-acyl-sn-glycerol 3-phosphate (lysophosphatidic acid or LPA). Third, the enzyme 1-acyl-sn-glycerol-3-phosphate acyltransferase converts LPA into phosphatidic acid (PA or 1,2-diacyl-sn-glycerol 3-phosphate) by esterifying an acyl-group to the sn-2 position of the glycerol backbone. PA is then transferred to the inner mitochondrial membrane to continue cardiolipin synthesis. Fourth, magnesium-dependent phosphatidate cytidylyltransferase catalyzes the conversion of PA into CDP-diacylglycerol. Fifth, CDP-diacylglycerol--glycerol-3-phosphate 3-phosphatidyltransferase synthesizes phosphatidylglycerophosphate (PGP). Sixth, phosphatidylglycerophosphatase and protein-tyrosine phosphatase dephosphorylates PGP to form phosphatidylglycerol (PG). Last, cardiolipin synthase catalyzes the synthesis of cardiolipin by transferring a phosphatidyl group from a second CDP-diacylglycerol to PG. It requires a divalent metal cation cofactor.

Reactions among these elements
1. Dihydroxyacetone phosphate + NADH => Glycerol 3-phosphate + NAD; catalyst: Glycerol-3-phosphate dehydrogenase [NAD(+)], cytoplasmic (GPD1)
2. Oleoyl-CoA + Glycerol 3-phosphate => Coenzyme A + LysoPA(18:1(9Z)/0:0); catalyst: Glycerol-3-phosphate acyltransferase (GPAM), glycerol-3-phosphate acyltransferase
3. LysoPA(18:1(9Z)/0:0) + Palmitoleyl-CoA => PA(18:1(9Z)/16:1(9Z)) + Coenzyme A; catalyst: 1-Acyl-sn-glycerol-3-phosphate acyltransferase epsilon (AGPAT5)
4. Cytidine triphosphate + PA(18:1(9Z)/16:1(9Z)) => Pyrophosphate + CDP-DG(18:1(9Z)/16:1(9Z)); catalyst: Phosphatidate cytidylyltransferase 2 (CDS2)
5. CDP-DG(18:1(9Z)/16:1(9Z)) + Glycerol 3-phosphate => PGP(18:1(9Z)/16:1(9Z)) + Cytidine monophosphate; catalyst: CDP-diacylglycerol--glycerol-3-phosphate 3-phosphatidyltransferase, mitochondrial (PGS1)

Proteins
Glycerol-3-phosphate dehydrogenase [NAD(+)], cytoplasmic (GPD1, P21695); 1-Acyl-sn-glycerol-3-phosphate acyltransferase epsilon (AGPAT5, Q9NUQ2); Phosphatidate cytidylyltransferase 2 (CDS2, O95674); CDP-diacylglycerol--glycerol-3-phosphate 3-phosphatidyltransferase, mitochondrial (PGS1, Q32NB8); Phosphatidylglycerophosphatase and protein-tyrosine phosphatase 1 (PTPMT1, Q8WUK0); Cardiolipin synthase (CRLS1, Q9UJA2); Glycerol-3-phosphate acyltransferase

Genes in the diagram
GPAM

Metabolites
CDP-DG(18:1(9Z)/16:1(9Z)); Coenzyme A; Cytidine monophosphate; Cytidine triphosphate; Dihydroxyacetone phosphate; Glycerol 3-phosphate; Hydrogen Ion; LysoPA(18:1(9Z)/0:0); NAD; NADH; Oleoyl-CoA; PA(18:1(9Z)/16:1(9Z)); Palmitoleyl-CoA; PG(16:0/16:0); PGP(18:1(9Z)/16:1(9Z)); Phosphate; Pyrophosphate; Water

References
PMID 16678169, PMID 21173190, PMID 22409430, PMID 18238778, PMID 24549054, PMID 7772607, PMID 14702039, PMID 17974005